L-proline biosynthesis I in an organism or community that the file does not name
Subsystem of bin_196 (David-Lee86/min-com-choc), a genome-scale metabolic model of an organism or community that the file does not name. It holds 4 reactions and 7 genes.

reaction | equation | compartment | EC | gene rule | PMID
GLUTKIN-RXN: ATP:L-glutamate 5-phosphotransferase | L-glutamate + ATP => γ-L-glutamyl 5-phosphate + ADP | cytosol | - | (bin_196_contig60_712_1515_-) or (bin_196_contig60_1566_1814_-) | -
GLUTSEMIALDEHYDROG-RXN: L-Glutamate-5-semialdehyde:NADP+ 5-oxidoreductase (phosphorylationg) | γ-L-glutamyl 5-phosphate + NADPH + H+ => L-glutamate-5-semialdehyde + phosphate + NADP+ | cytosol | - | (bin_196_contig60_448_702_-) or (bin_196_contig60_2_466_-) | -
SPONTPRO-RXN: L-glutamate 5-semialdehyde dehydratase (spontaneous) | H+ + H2O + (S)-1-pyrroline-5-carboxylate <=> L-glutamate-5-semialdehyde | cytosol | - | - | -
PYRROLINECARBREDUCT-RXN: L-Proline:NAD+ 5-oxidoreductase | (S)-1-pyrroline-5-carboxylate + NAD(P)H + 2 H+ => L-proline + NAD(P)+ | cytosol | - | (bin_196_contig96_6209_6460_+) or (bin_196_contig96_5921_6139_+) or (bin_196_contig96_5644_5889_+) | -